A KEGG organism pathway
Organism: Burkholderia pseudomallei 1106a (Prokaryotes > Bacteria > Betaproteobacteria > Burkholderia)
Projected from a reference pathway through KEGG orthologs, so not all of it need apply to this organism.
Only part of this genome's gene assignments is listed here.

Reaction sequence 1 (genes listed for only part of it)
1. Sulfur-carrier protein => Adenylyl-[sulfur-carrier protein]. Reaction R07459.
2. Adenylyl-[sulfur-carrier protein] => Thiocarboxy-[sulfur-carrier protein]. Reaction R07461.
3. New starting compound: Glycine => Iminoglycine. Glycine + Oxygen <=> Iminoglycine + Hydrogen peroxide (R07463, EC 1.4.3.19). Catalysed by glycine oxidase: thiO (BURPS1106A_3739).
4. 1-Deoxy-D-xylulose 5-phosphate + Iminoglycine + Thiocarboxy-[sulfur-carrier protein] => 2-[(2R,5Z)-2-Carboxy-4-methylthiazol-5(2H)-ylidene]ethyl phosphate. 1-Deoxy-D-xylulose 5-phosphate + Iminoglycine + Thiocarboxy-[sulfur-carrier protein] <=> 2-[(2R,5Z)-2-Carboxy-4-methylthiazol-5(2H)-ylidene]ethyl phosphate + Sulfur-carrier protein + 2 H2O (R10247, EC 2.8.1.10). Catalysed by thiazole synthase: thiG (BURPS1106A_3737).
5. 2-[(2R,5Z)-2-Carboxy-4-methylthiazol-5(2H)-ylidene]ethyl phosphate => 2-(2-Carboxy-4-methylthiazol-5-yl)ethyl phosphate. Reaction R09977.
6. New starting compound: Aminoimidazole ribotide => 4-Amino-2-methyl-5-(phosphooxymethyl)pyrimidine. Aminoimidazole ribotide + S-Adenosyl-L-methionine <=> 4-Amino-2-methyl-5-(phosphooxymethyl)pyrimidine + 5'-Deoxyadenosine + L-Methionine + Formate + CO (R03472, EC 4.1.99.17). Catalysed by phosphomethylpyrimidine synthase: thiC (BURPS1106A_1401).
7. 4-Amino-2-methyl-5-(phosphooxymethyl)pyrimidine => 4-Amino-5-hydroxymethyl-2-methylpyrimidine diphosphate. Reaction R04509.
8. 4-Amino-5-hydroxymethyl-2-methylpyrimidine diphosphate + 2-(2-Carboxy-4-methylthiazol-5-yl)ethyl phosphate => Thiamin monophosphate. 4-Amino-5-hydroxymethyl-2-methylpyrimidine diphosphate + 2-(2-Carboxy-4-methylthiazol-5-yl)ethyl phosphate <=> Thiamin monophosphate + Diphosphate + CO2 (R10712, EC 2.5.1.3). Catalysed by thiamine-phosphate pyrophosphorylase: thiE (BURPS1106A_3736).
9. Thiamin monophosphate => Thiamin diphosphate. ATP + Thiamin monophosphate <=> ADP + Thiamin diphosphate (R00617, EC 2.7.4.16). Catalysed by thiamine-monophosphate kinase: thiL (BURPS1106A_3477).

Further reactions
* Thiamin monophosphate => Thiamine. Thiamin monophosphate + H2O <=> Thiamine + Orthophosphate (R02135, EC 3.1.3.1, 3.1.3.100). Catalysed by alkaline phosphatase: BURPS1106A_0404, BURPS1106A_0405; ribosome biogenesis GTPase / thiamine phosphate phosphatase: rsgA (BURPS1106A_2910).
* 4-Amino-5-hydroxymethyl-2-methylpyrimidine diphosphate + 4-Methyl-5-(2-phosphooxyethyl)thiazole => Thiamin monophosphate. 4-Amino-5-hydroxymethyl-2-methylpyrimidine diphosphate + 4-Methyl-5-(2-phosphooxyethyl)thiazole <=> Diphosphate + Thiamin monophosphate (R03223, EC 2.5.1.3). Catalysed by thiamine-phosphate pyrophosphorylase: thiE.
* Thiamin diphosphate => Thiamin monophosphate. Thiamin diphosphate + H2O <=> Thiamin monophosphate + Orthophosphate (R00615, EC 3.6.1.-). Catalysed by ribosome biogenesis GTPase / thiamine phosphate phosphatase: rsgA.
* Thiamin diphosphate => Thiamin triphosphate. Thiamin diphosphate + ADP <=> Thiamin triphosphate + AMP (R11319, EC 2.7.4.3). Catalysed by adenylate kinase: adk (BURPS1106A_0927).
* Thiamine => 5-(2-Hydroxyethyl)-4-methylthiazole. Thiamine + Pyridine <=> Heteropyrithiamine + 5-(2-Hydroxyethyl)-4-methylthiazole (R02863, EC 2.5.1.2). Catalysed by thiamine pyridinylase: BURPS1106A_A1472.
* D-Glyceraldehyde 3-phosphate + Pyruvate => 1-Deoxy-D-xylulose 5-phosphate. Pyruvate + D-Glyceraldehyde 3-phosphate <=> 1-Deoxy-D-xylulose 5-phosphate + CO2 (R05636, EC 2.2.1.7). Catalysed by 1-deoxy-D-xylulose-5-phosphate synthase: dxs (BURPS1106A_A2392).
* [Enzyme]-cysteine + L-Cysteine => [Enzyme]-S-sulfanylcysteine. [Enzyme]-cysteine + L-Cysteine <=> [Enzyme]-S-sulfanylcysteine + L-Alanine (R07460, EC 2.8.1.7). Catalysed by cysteine desulfurase: iscS (BURPS1106A_2655), iscS-2 (BURPS1106A_A2865).

The pathway described above: Thiamine metabolism - Burkholderia pseudomallei 1106a
KEGG pathway bpl00730
Class: Metabolism > Metabolism of cofactors and vitamins

Modules complete in this genome
* Thiamine salvage pathway, HMP/HET => TMP (M00899)
